Pentose phosphate pathway in an organism or community that the file does not name
Subsystem of SRR9220353.asm1 (Gibbons-Lab/2021_microbiome_course_data), a genome-scale metabolic model of an organism or community that the file does not name. It holds 15 reactions and 31 genes.
The model file names no subsystems; reactions are grouped by the subsystem or pathway that their identifiers have in BiGG, VMH, KEGG or MetaCyc, so a group may be only a fragment of its pathway.

- D-Glucose 6-phosphate + NADP+ ⇌ 6-phospho-D-glucono-1,5-lactone + H+ + NADPH in the cytosol. Glucose 6-phosphate dehydrogenase (EC 1.1.1.363, 1.1.1.49), encoded by k141_153_347.
- 6-phospho-D-glucono-1,5-lactone + H2O → 6-Phospho-D-gluconate + H+ in the cytosol. 6-phosphogluconolactonase (EC 3.1.1.31), encoded by k141_111_838 or k141_111_926 or k141_153_347 or k141_42_207.
- 6-Phospho-D-gluconate → 2-Dehydro-3-deoxy-D-gluconate 6-phosphate + H2O in the cytosol. 6-phosphogluconate dehydratase (EC 4.2.1.12), encoded by k141_153_111 or k141_153_346 or k141_178_7.
- 2-Dehydro-3-deoxy-D-gluconate 6-phosphate → Glyceraldehyde 3-phosphate + Pyruvate in the cytosol. 2-dehydro-3-deoxy-phosphogluconate aldolase (EC 4.1.2.14, 4.1.2.55), encoded by k141_153_345 or k141_42_183.
- Glyceraldehyde 3-phosphate + Sedoheptulose 7-phosphate ⇌ D-Erythrose 4-phosphate + D-Fructose 6-phosphate in the cytosol. Transaldolase (EC 2.2.1.2), encoded by k141_23_108 or k141_61_94 or k141_66_204.
- Sedoheptulose 1,7-bisphosphate ⇌ Dihydroxyacetone phosphate + D-Erythrose 4-phosphate in the cytosol. Sedoheptulose 1,7-bisphosphate D-glyceraldehyde-3-phosphate-lyase (EC 4.1.2.13), encoded by k141_102_137 or k141_40_104 or k141_42_141 or k141_51_127 or k141_51_18.
- D-Erythrose 4-phosphate + D-Xylulose 5-phosphate ⇌ D-Fructose 6-phosphate + Glyceraldehyde 3-phosphate in the cytosol. Transketolase (EC 2.2.1.1), encoded by k141_111_1010 or k141_111_1011 or k141_178_64 or k141_40_119 or k141_66_205 or (k141_111_1010 and k141_111_1011).
- Alpha-D-Ribose 5-phosphate + D-Xylulose 5-phosphate ⇌ Glyceraldehyde 3-phosphate + Sedoheptulose 7-phosphate in the cytosol. Transketolase (EC 2.2.1.1), encoded by k141_111_1010 or k141_111_1011 or k141_178_64 or k141_40_119 or k141_66_205 or (k141_111_1010 and k141_111_1011).
- ATP + Sedoheptulose 7-phosphate → ADP + H+ + Sedoheptulose 1,7-bisphosphate in the cytosol. Phosphofructokinase (s7p) (EC 2.7.1.11), encoded by k141_61_62.
- H2O + Sedoheptulose 1,7-bisphosphate → Phosphate + Sedoheptulose 7-phosphate in the cytosol. Sedoheptulose-bisphosphatase (EC 3.1.3.11, 3.1.3.37), encoded by k141_61_71.
- 6-Phospho-D-gluconate + NADP+ → CO2 + NADPH + D-Ribulose 5-phosphate in the cytosol. Phosphogluconate dehydrogenase (EC 1.1.1.351, 1.1.1.44), encoded by k141_102_196 or k141_51_141.
- D-Ribulose 5-phosphate ⇌ D-Xylulose 5-phosphate in the cytosol. Ribulose 5-phosphate 3-epimerase (EC 5.1.3.1), encoded by k141_135_42 or k141_69_141.
- Alpha-D-Ribose 5-phosphate ⇌ D-Ribulose 5-phosphate in the cytosol. Ribose-5-phosphate isomerase (EC 5.3.1.6), encoded by k141_135_37 or k141_40_96.
- D-Glucose 6-phosphate ⇌ Beta D glucose 6 phosphate in the cytosol. Glucose 6 phosphate isomerase (EC 5.1.3.15, 5.3.1.9), encoded by k141_126_68.
- Beta D glucose 6 phosphate + NADP+ → 6-phospho-D-glucono-1,5-lactone + H+ + NADPH in the cytosol. Beta-D-Glucose-6-phosphate NADP+ 1-oxoreductase (EC 1.1.1.363, 1.1.1.49), encoded by k141_153_347.

Genes: k141_153_345, k141_42_183, k141_153_111, k141_153_346, k141_178_7, k141_102_137, k141_40_104, k141_42_141, k141_51_127, k141_51_18, k141_153_347, k141_126_68, k141_102_196, k141_51_141, k141_61_62, k141_111_838, k141_111_926, k141_42_207, k141_135_42, k141_69_141, k141_135_37, k141_40_96, k141_61_71, k141_23_108, k141_61_94, k141_66_204, k141_111_1010, k141_111_1011, k141_178_64, k141_40_119, k141_66_205